D-serine degradation in an organism or community that the file does not name
Subsystem of UTI89 (PaulineGHG/aucomana), a genome-scale metabolic model of an organism or community that the file does not name. It holds 3 reactions and 2 genes.

- D-serine → 2-aminoprop-2-enoate + H2O in the cytosol. hypothetical protein, encoded by UTI89_C2697 and UTI89_C4955.
- 2-aminoprop-2-enoate → 2-iminopropanoate in the cytosol. RXN-15124, no gene assigned.
- 2-iminopropanoate + H2O → pyruvate + ammonium in the cytosol. RXN-15127, no gene assigned.